De Novo Triacylglycerol Biosynthesis TG(20:3(8Z,11Z,14Z)/18:3(6Z,9Z,12Z)/20:5(5Z,8Z,11Z,14Z,17Z)) (PW143113)

Organism: Mus musculus
Category: Metabolic
Propagated by homology from PW035950

Reactions among these elements:
1. Dihydroxyacetone phosphate + NADH => Glycerol 3-phosphate + NAD; enzyme: Glycerol-3-phosphate dehydrogenase [NAD(+)], cytoplasmic (Gpd1)
2. Dihomo-γ-Linolenoyl-CoA + Glycerol 3-phosphate => Coenzyme A + LysoPA(20:3(8Z,11Z,14Z)/0:0); enzyme: Glycerol-3-phosphate acyltransferase (Gpam)
3. LysoPA(20:3(8Z,11Z,14Z)/0:0) + γ-Linolenoyl-CoA => Coenzyme A + PA(20:3(8Z,11Z,14Z)/18:3(6Z,9Z,12Z)); enzyme: 1-Acyl-sn-glycerol-3-phosphate acyltransferase
4. PA(20:3(8Z,11Z,14Z)/18:3(6Z,9Z,12Z)) + Water => DG(20:3(8Z,11Z,14Z)/18:3(6Z,9Z,12Z)/0:0) + Phosphate; enzyme: Phosphatidate phosphatase
5. DG(20:3(8Z,11Z,14Z)/18:3(6Z,9Z,12Z)/0:0) + Eicosapentaenoyl-CoA => TG(20:3(8Z,11Z,14Z)/18:3(6Z,9Z,12Z)/20:5(5Z,8Z,11Z,14Z,17Z)) + Coenzyme A; enzyme: Diacylglycerol O-acyltransferase

Proteins:
Glycerol-3-phosphate dehydrogenase [NAD(+)], cytoplasmic (Gpd1, P13707); Glycerol-3-phosphate dehydrogenase [NAD(+)], cytoplasmic (Gpd1, Q5DTS5); Glycerol-3-phosphate acyltransferase; 1-acyl-sn-glycerol-3-phosphate acyltransferase

Genes in the diagram:
Gpam, Agpat1, Lpin1, Dgat1

Metabolites:
Coenzyme A; DG(20:3(8Z,11Z,14Z)/18:3(6Z,9Z,12Z)/0:0); Dihomo-γ-Linolenoyl-CoA; Dihydroxyacetone phosphate; Eicosapentaenoyl-CoA; Glycerol 3-phosphate; Hydrogen Ion; LysoPA(20:3(8Z,11Z,14Z)/0:0); NAD; NADH; PA(20:3(8Z,11Z,14Z)/18:3(6Z,9Z,12Z)); Phosphate; TG(20:3(8Z,11Z,14Z)/18:3(6Z,9Z,12Z)/20:5(5Z,8Z,11Z,14Z,17Z)); Water; γ-Linolenoyl-CoA

Description:
A triglyceride (TG, triacylglycerol, TAG, or triacylglyceride) is an ester derived from glycerol and three fatty acids. Triglycerides are the main constituents of body fat in humans and other animals, as well as vegetable fat. They are also present in the blood to enable the bidirectional transference of adipose fat and blood glucose from the liver, and are a major component of human skin oils. (Wikipedia) De novo biosynthesis of triglycerides is also known as the phosphatidic acid pathway, and it is mainly associated with the liver and adipose tissue. All membrane-localized enzymes are coloured dark green in the image. First, dihydroxyacetone phosphate (or glycerone phosphate) from glycolysis is used by the cytosolic enzyme glycerol-3-phosphate dehydrogenase [NAD(+)] to synthesize sn-glycerol 3-phosphate. Second, the mitochondrial outer membrane enzyme glycerol-3-phosphate acyltransferase esterifies an acyl-group to the sn-1 position of sn-glycerol 3-phosphate to form 1-acyl-sn-glycerol 3-phosphate (lysophosphatidic acid or LPA). The next three steps are localized to the endoplasmic reticulum membrane. The enzyme 1-acyl-sn-glycerol-3-phosphate acyltransferase converts LPA into phosphatidic acid (1,2-diacyl-sn-glycerol 3-phosphate) by esterifying an acyl-group to the sn-2 position of the glycerol backbone. Next, magnesium-dependent phosphatidate phosphatase catalyzes the conversion of phosphatidic acid into diacylglycerol. Last, the enzyme diacylglycerol O-acyltransferase synthesizes triacylglycerol from diacylglycerol and a fatty acyl-CoA.